Organism: Bos taurus
Category: Metabolite Pathway / Metabolic
Propagated by homology from SMP0032826

Summary:
A triglyceride (TG, triacylglycerol, TAG, or triacylglyceride) is an ester derived from glycerol and three fatty acids. Triglycerides are the main constituents of body fat in humans and other animals, as well as vegetable fat. They are also present in the blood to enable the bidirectional transference of adipose fat and blood glucose from the liver, and are a major component of human skin oils. (Wikipedia) De novo biosynthesis of triglycerides is also known as the phosphatidic acid pathway, and it is mainly associated with the liver and adipose tissue. All membrane-localized enzymes are coloured dark green in the image. First, dihydroxyacetone phosphate (or glycerone phosphate) from glycolysis is used by the cytosolic enzyme glycerol-3-phosphate dehydrogenase [NAD(+)] to synthesize sn-glycerol 3-phosphate. Second, the mitochondrial outer membrane enzyme glycerol-3-phosphate acyltransferase esterifies an acyl-group to the sn-1 position of sn-glycerol 3-phosphate to form 1-acyl-sn-glycerol 3-phosphate (lysophosphatidic acid or LPA). The next three steps are localized to the endoplasmic reticulum membrane. The enzyme 1-acyl-sn-glycerol-3-phosphate acyltransferase converts LPA into phosphatidic acid (1,2-diacyl-sn-glycerol 3-phosphate) by esterifying an acyl-group to the sn-2 position of the glycerol backbone. Next, magnesium-dependent phosphatidate phosphatase catalyzes the conversion of phosphatidic acid into diacylglycerol. Last, the enzyme diacylglycerol O-acyltransferase synthesizes triacylglycerol from diacylglycerol and a fatty acyl-CoA.

Reactions among these elements:
1. Dihydroxyacetone phosphate + NADH => Glycerol 3-phosphate + NAD; catalyst: Glycerol-3-phosphate dehydrogenase [NAD(+)], cytoplasmic (GPD1)
2. LysoPA(16:0/0:0) + Adrenoyl-CoA => Coenzyme A + PA(16:0/22:4(7Z,10Z,13Z,16Z)); catalyst: 1-Acyl-sn-glycerol-3-phosphate acyltransferase (AGPAT1)
3. PA(16:0/22:4(7Z,10Z,13Z,16Z)) + Water => DG(16:0/22:4(7Z,10Z,13Z,16Z)/0:0) + Phosphate; catalyst: Phosphatidate phosphatase
4. DG(16:0/22:4(7Z,10Z,13Z,16Z)/0:0) + Dihomo-γ-Linolenoyl-CoA => TG(16:0/22:4(7Z,10Z,13Z,16Z)/20:3(8Z,11Z,14Z)) + Coenzyme A; catalyst: Diacylglycerol O-acyltransferase

Proteins:
Glycerol-3-phosphate dehydrogenase [NAD(+)], cytoplasmic (GPD1, Q5EA88)

Metabolites:
Adrenoyl-CoA; Coenzyme A; DG(16:0/22:4(7Z,10Z,13Z,16Z)/0:0); Dihomo-γ-Linolenoyl-CoA; Dihydroxyacetone phosphate; Glycerol 3-phosphate; Hydrogen Ion; LysoPA(16:0/0:0); NAD; NADH; PA(16:0/22:4(7Z,10Z,13Z,16Z)); Phosphate; TG(16:0/22:4(7Z,10Z,13Z,16Z)/20:3(8Z,11Z,14Z)); Water

References:
PMID 16305752, PMID 16276094, PMID 11860120, PMID 19393038, PMID 11827942, PMID 12077321

Pathway: De Novo Triacylglycerol Biosynthesis TG(16:0/22:4(7Z,10Z,13Z,16Z)/20:3(8Z,11Z,14Z)) (SMP0159294, PW160963)